AGORA2 Helicobacter pylori GAM100Ai: Thiamine metabolism
Organism: Helicobacter pylori GAM100Ai
7 reactions and 10 genes.
Reactions are grouped by the subsystem they have in other AGORA2 strains.

- 4-Methyl-5-(2-hydroxyethyl)-thiazole + ATP => 4-Methyl-5-(2-phosphoethyl)-thiazole + ADP + H+ in the cytoplasm. hydroxyethylthiazole kinase (EC 2.7.1.50), encoded by HMPREF1391_RS04395 or WP_001918052.1.
- 2-Methyl-4-amino-5-hydroxymethylpyrimidine diphosphate + 4-Methyl-5-(2-phosphoethyl)-thiazole + H+ => Diphosphate + Thiamin monophosphate in the cytoplasm. thiamine-phosphate diphosphorylase (EC 2.5.1.3), encoded by HMPREF1391_RS04405.
- 2-Methyl-4-amino-5-hydroxymethylpyrimidine diphosphate + 4-Methyl-5-[2-(phosphonooxy)ethyl]-1,3-thiazole-2-carboxylate + 2 H+ <=> CO2 + Diphosphate + Thiamin monophosphate in the cytoplasm. Thiamine-phosphate diphosphorylase, encoded by 1159019.3.411_5.peg.
- 4-Amino-5-hydroxymethyl-2-methylpyrimidine + ATP => 4-Amino-2-methyl-5-phosphomethylpyrimidine + ADP + H+ in the cytoplasm. hydroxymethylpyrimidine kinase (ATP) (EC 2.7.1.49), encoded by HMPREF1391_RS04400.
- 4-Amino-2-methyl-5-phosphomethylpyrimidine + ATP => 2-Methyl-4-amino-5-hydroxymethylpyrimidine diphosphate + ADP in the cytoplasm. phosphomethylpyrimidine kinase (EC 2.7.4.7), encoded by 1159019.3.410_18.peg.
- ATP + L-cysteine + 1-deoxy-D-xylulose 5-phosphate + L-tyrosine => 4-Hydroxy-benzyl alcohol + 4-Methyl-5-(2-phosphoethyl)-thiazole + L-alanine + AMP + CO2 + H2O + H+ + Diphosphate in the cytoplasm. thiazole phosphate synthesis, encoded by unknown genes and HMPREF1391_RS04555 and (HMPREF1391_RS07770 or HMPREF1391_RS05180).
- ATP + Thiamin => AMP + H+ + Thiamine diphosphate in the cytoplasm. Thiamin Pyrophosphokinase (Ec 2.7.6.2), encoded by HMPREF1391_RS09545.

Genes: HMPREF1391_RS04395, WP_001918052.1, HMPREF1391_RS04400, 1159019.3.410_18.peg, HMPREF1391_RS04555, HMPREF1391_RS07770, HMPREF1391_RS05180, HMPREF1391_RS09545, HMPREF1391_RS04405, 1159019.3.411_5.peg